Model Exported from COBRA Toolbox (emilpaulitz/PCM): terpenoid backbone biosynthesis
Organism: Arabidopsis thaliana
18 reactions and 24 genes.

1. 1-deoxy-D-xylulose-5-phosphate_isomeroreductase, EC 1.1.1.267
   NADP+ + 2-C-Methyl-D-erythritol_4-phosphate <=> NADPH + H+, proton + 1-Deoxy-D-xylulose_5-phosphate  (chloroplast)
   Rhea 13717, 13718; KEGG R05688; MetaNetX MNXR153413

2. isopentenyl-diphosphate:ferredoxin oxidoreductase, EC 1.17.7.4
   2 H+, proton + 2 Reduced ferredoxin + [PR0101] 1-Hydroxy-2-methyl-2-butenyl_4-diphosphate => H2O, water + [PR0101] Isopentenyl_diphosphate + 2 Oxidized ferredoxin  (chloroplast)
   Genes: KI387_014555
   KEGG R05884; MetaNetX MNXR109914

3. dimethylallyltranstransferase_d0, EC 2.5.1.1
   [PR0101] Isopentenyl_diphosphate + Dimethylallyl_diphosphate => Diphosphate, Pyrophosphate + Geranyl_diphosphate  (chloroplast)
   Rhea 22408, 22409; KEGG R01658; MetaNetX MNXR97512

4. 2-C-methyl-D-erythritol 4-phosphate cytidylyltransferase, EC 2.7.7.60
   Cytidine triphosphate + H+, proton + 2-C-Methyl-D-erythritol_4-phosphate <=> Diphosphate, Pyrophosphate + 4-Cytidine_5-diphospho-2-C-methyl-D-erythritol  (chloroplast)
   Rhea 13429, 13430; KEGG R05633; MetaNetX MNXR153215

5. geranylgeranyl pyrophosphate synthetase d0, EC 2.5.1.29
   [PR0101] Isopentenyl_diphosphate + [PR010301] trans_trans-Farnesyl_diphosphate <=> Diphosphate, Pyrophosphate + Geranylgeranyl_diphosphate  (chloroplast)
   Rhea 17653, 17654; KEGG R02061; MetaNetX MNXR198305

6. geranylgeranyl-diphosphate:isopentenyl-diphosphate transtransferase, EC 2.5.1.81
   3 H+, proton + [PR0101] Isopentenyl_diphosphate + Geranylgeranyl_diphosphate => Diphosphate, Pyrophosphate + all-trans-Pentaprenyl diphosphate  (chloroplast)
   Genes: A0A0U3BRC5
   Rhea 25694, 25695; KEGG R07475; MetaNetX MNXR145011
   Note: Imported from aragem model, gpr from Uniprot

7. geranylgeranyl-diphosphate:isopentenyl-diphosphate transferase (adding 2 isopentenyl units), EC 2.5.1.82
   3 H+, proton + 2 [PR0101] Isopentenyl_diphosphate + Geranylgeranyl_diphosphate => 2 Diphosphate, Pyrophosphate + all-trans-Hexaprenyl diphosphate  (chloroplast)
   Genes: GRMZM2G112728_T05.CDS or GRMZM2G163809_T05.CDS or GRMZM2G112728_T03.CDS or GRMZM2G115077_T01.CDS or GRMZM2G112728_T01.CDS or GRMZM2G163809_T03.CDS or GRMZM2G163809_T06.CDS or GRMZM2G112728_T06.CDS or GRMZM2G112728_T04.CDS or GRMZM2G163809_T04.CDS or GRMZM2G112728_T02.CDS or GRMZM2G163809_T01.CDS or GRMZM2G163809_T02.CDS
   Rhea 27555, 27556; KEGG R09246; MetaNetX MNXR112683
   Note: Evidence and GPR from Uniprot or BRENDA

8. CDP-ME_kinase, EC 2.7.1.148
   Adenosine 5-triphosphate + 4-Cytidine_5-diphospho-2-C-methyl-D-erythritol => Adenosine 5-diphosphate + H+, proton + 2-Phospho-4-cytidine_5-diphospho-2-C-methyl-D-erythritol  (chloroplast)
   Rhea 18437, 18438; KEGG R05634; MetaNetX MNXR153163

9. dimethylallyl diphosphate:ferredoxin oxidoreductase, EC 1.17.7.4
   2 H+, proton + 2 Reduced ferredoxin + [PR0101] 1-Hydroxy-2-methyl-2-butenyl_4-diphosphate => H2O, water + 2 Oxidized ferredoxin + Dimethylallyl_diphosphate  (chloroplast)
   Genes: KI387_014555
   KEGG R08210; MetaNetX MNXR111778

10. dimethylallyl-diphosphate diphosphate-lyase (isoprene-forming), EC 4.2.3.27
   Dimethylallyl_diphosphate => Diphosphate, Pyrophosphate + Isoprene  (chloroplast)
   Genes: Q50L36
   Rhea 13369, 13370; KEGG R08199; MetaNetX MNXR111770
   Note: Evidence and GPR from Uniprot or BRENDA

11. 1-deoxy-D-xylulose-5-phosphate_synthase, EC 2.2.1.7
   Pyruvate + H+, proton + Glyceraldehyde 3-phosphate => CO2, carbon dioxide + 1-Deoxy-D-xylulose_5-phosphate  (chloroplast)
   Genes: KI387_001267 or KI387_034266 or lcl_JAHRHJ020000001.1_prot_KAH9329159.1_1299
   Rhea 12605, 12606; KEGG R05636; MetaNetX MNXR153417

12. (E)-4-hydroxy-3-methylbut-2-enyl-diphosphate synthase, EC 1.17.7.1
   H+, proton + 2 Reduced ferredoxin + 2-C-Methyl-D-erythritol 2 4-cyclodiphosphate => H2O, water + 2 Oxidized ferredoxin + [PR0101] 1-Hydroxy-2-methyl-2-butenyl_4-diphosphate  (chloroplast)
   Genes: KI387_032425
   KEGG R08689; MetaNetX MNXR196167

13. geranyl-diphosphate:isopentenyl-diphosphate transtransferase (adding 7 isopentenyl units), EC 2.5.1.84
   3 H+, proton + 7 [PR0101] Isopentenyl_diphosphate + Geranyl_diphosphate => 7 Diphosphate, Pyrophosphate + all-trans-Nonaprenyl diphosphate  (chloroplast)
   Genes: Os05g0582300 or Os12g0271700
   Rhea 27563, 27564; KEGG R09250; MetaNetX MNXR112685
   Note: Imported from aragem model, gpr from Uniprot

14. (2E,6E)-farnesyl-diphosphate:isopentenyl-diphosphate farnesyltranstransferase (adding 3 isopentenyl units), EC 2.5.1.83
   3 H+, proton + 3 [PR0101] Isopentenyl_diphosphate + [PR010301] trans_trans-Farnesyl_diphosphate => 3 Diphosphate, Pyrophosphate + all-trans-Hexaprenyl diphosphate  (chloroplast)
   Genes: GRMZM2G112728_T05.CDS or GRMZM2G163809_T05.CDS or GRMZM2G112728_T03.CDS or GRMZM2G115077_T01.CDS or GRMZM2G112728_T01.CDS or GRMZM2G163809_T03.CDS or GRMZM2G163809_T06.CDS or GRMZM2G112728_T06.CDS or GRMZM2G112728_T04.CDS or GRMZM2G163809_T04.CDS or GRMZM2G112728_T02.CDS or GRMZM2G163809_T01.CDS or GRMZM2G163809_T02.CDS
   Rhea 27559, 27560; KEGG R09245; MetaNetX MNXR112682
   Note: Evidence and GPR from Uniprot or BRENDA

15. (2E,6E)-farnesyl-diphosphate:isopentenyl-diphosphate farnesyltranstransferase (adding 4 isopentenyl units), EC 2.5.1.30
   3 H+, proton + 4 [PR0101] Isopentenyl_diphosphate + [PR010301] trans_trans-Farnesyl_diphosphate => 4 Diphosphate, Pyrophosphate + all-trans-Heptaprenyl diphosphate  (chloroplast)
   Genes: GRMZM2G112728_T05.CDS or GRMZM2G163809_T05.CDS or GRMZM2G112728_T03.CDS or GRMZM2G115077_T01.CDS or GRMZM2G112728_T01.CDS or GRMZM2G163809_T03.CDS or GRMZM2G163809_T06.CDS or GRMZM2G112728_T06.CDS or GRMZM2G112728_T04.CDS or GRMZM2G163809_T04.CDS or GRMZM2G112728_T02.CDS or GRMZM2G163809_T01.CDS or GRMZM2G163809_T02.CDS
   Rhea 27794, 27795; KEGG R09247; MetaNetX MNXR198028
   Note: Evidence and GPR from Uniprot or BRENDA

16. (2E,6E)-farnesyl-diphosphate:isopentenyl-diphosphate farnesyltranstransferase (adding 5 isopentenyl units), EC 2.5.1.90
   3 H+, proton + 5 [PR0101] Isopentenyl_diphosphate + [PR010301] trans_trans-Farnesyl_diphosphate => 5 Diphosphate, Pyrophosphate + all-trans-Octaprenyl diphosphate  (chloroplast)
   Genes: GRMZM2G112728_T05.CDS or GRMZM2G163809_T05.CDS or GRMZM2G112728_T03.CDS or GRMZM2G115077_T01.CDS or GRMZM2G112728_T01.CDS or GRMZM2G163809_T03.CDS or GRMZM2G163809_T06.CDS or GRMZM2G112728_T06.CDS or GRMZM2G112728_T04.CDS or GRMZM2G163809_T04.CDS or GRMZM2G112728_T02.CDS or GRMZM2G163809_T01.CDS or GRMZM2G163809_T02.CDS
   Rhea 27798, 27799; KEGG R09248; MetaNetX MNXR198496
   Note: Evidence and GPR from Uniprot or BRENDA

17. 2-Phospho-4-(cytidine 5'-diphospho)-2-C-methyl-D-erythritol CMP-lyase (cyclizing), EC 4.6.1.12
   2-Phospho-4-cytidine_5-diphospho-2-C-methyl-D-erythritol => Cytidine 5-monophosphate + 2-C-Methyl-D-erythritol 2 4-cyclodiphosphate  (chloroplast)
   Genes: KI387_013305 or lcl_JAHRHJ020000009.1_prot_KAH9301722.1_1840
   Rhea 23864, 23865; KEGG R05637; MetaNetX MNXR188381

18. (2E,6E)-farnesyl diphosphate synthase, EC 2.5.1.10
   [PR0101] Isopentenyl_diphosphate + Geranyl_diphosphate => Diphosphate, Pyrophosphate + [PR010301] trans_trans-Farnesyl_diphosphate  (chloroplast)
   Rhea 19361, 19362; KEGG R02003; MetaNetX MNXR198625